Transport [erm, er] in Saccharomyces cerevisiae S288C
Subsystem of Model Exported from COBRA Toolbox (hongzhonglu/yeast_GEM_multi_omics_analysis), a genome-scale metabolic model of Saccharomyces cerevisiae S288C. It holds 4 reactions.

reaction | equation | compartment | EC | gene rule | PMID
lignoceric acid transport, ER membrane-ER | lignoceric acid (s_2869) <=> lignoceric acid (s_1085) | cytoplasm | - | - | -
cerotic acid transport, ER membrane-ER | cerotic acid (s_2870) <=> cerotic acid (s_0507) | cytoplasm | - | - | -
ergosterol transport, ER-ER membrane | ergosterol (s_0667) <=> ergosterol (s_3441) | cytoplasm | - | - | -
phosphate transport, ER-ER membrane | phosphate (s_1323) => phosphate (s_2966) | cytoplasm | - | - | -